MetaCyc:serotonin and melatonin biosynthesis II in Arabidopsis thaliana
Subsystem of Model Exported from COBRA Toolbox (emilpaulitz/PCM), a genome-scale metabolic model of Arabidopsis thaliana. It holds 7 reactions and 2 genes.

- L-Tryptophan [chloroplast] -> Melatonin biosynthesis ex-/import constraint [chloroplast] + L-Tryptophan [cytosol]. transport of tryptophan, no gene assigned.
- Melatonin biosynthesis ex-/import constraint [chloroplast] + Serotonin [cytosol] -> Serotonin [chloroplast]. transport of serotonin, no gene assigned.
- [FA0705] CoA 2:0 [Acetyl coenzyme A] + Serotonin -> CoA + N-Acetylserotonin in the chloroplast. acetyl-CoA:aralkylamine N-acetyltransferase (EC 2.3.1.87), encoded by NSI [At1g32070] or AT1G26220 [At1g26220]. Imported from aragem model, gpr from Uniprot
- N-Acetylserotonin [chloroplast] -> Melatonin precursor export pseudo metabolite [chloroplast] + N-Acetylserotonin [cytosol]. transport of N-Acetylserotonin, no gene assigned.
- Melatonin biosynthesis ex-/import constraint [chloroplast] + 5-Methoxytryptamine [cytosol] -> 5-Methoxytryptamine [chloroplast]. transport of 5-methoxytryptamine, no gene assigned.
- [FA0705] CoA 2:0 [Acetyl coenzyme A] + 5-Methoxytryptamine -> CoA + Melatonin in the chloroplast. SNAT reaction producing melatonin, encoded by NSI [At1g32070].
- Melatonin [chloroplast] -> Melatonin precursor export pseudo metabolite [chloroplast] + Melatonin [cytosol]. transport of melatonin, no gene assigned.

Genes: NSI, AT1G26220